Metabolic pathways - Burkholderia sp. FERM BP-3421 (part 4 of 5)
KEGG pathway burf01100
Organism: Burkholderia sp. FERM BP-3421 (Prokaryotes > Bacteria > Betaproteobacteria > Burkholderia)
Derived from the reference map by orthology, which does not show that the pathway is active here.
Only part of this genome's gene assignments is listed here.

## Further reactions
D-Xylulose <=> D-Xylulose 5-phosphate. ATP + D-Xylulose <=> ADP + D-Xylulose 5-phosphate (R01639, EC 2.7.1.17). Catalysed by xylulokinase: xylB (Bsp3421_005285).
Phenylacetic acid <=> Phenylacetyl-CoA. ATP + Phenylacetic acid + CoA <=> AMP + Diphosphate + Phenylacetyl-CoA (R02539, EC 6.2.1.30). Catalysed by phenylacetate-CoA ligase: paaF (Bsp3421_006436).
Phenylacetyl-CoA <=> 2-(1,2-Epoxy-1,2-dihydrophenyl)acetyl-CoA. Phenylacetyl-CoA + Oxygen + NADPH + H+ <=> 2-(1,2-Epoxy-1,2-dihydrophenyl)acetyl-CoA + H2O + NADP+ (R09838, EC 1.14.13.149). Catalysed by ring-1,2-phenylacetyl-CoA epoxidase subunit PaaA: paaA (Bsp3421_006217); ring-1,2-phenylacetyl-CoA epoxidase subunit PaaB: paaB (Bsp3421_006216); ring-1,2-phenylacetyl-CoA epoxidase subunit PaaC: paaC (Bsp3421_006215); ring-1,2-phenylacetyl-CoA epoxidase subunit PaaD: paaJ (Bsp3421_006214); ring-1,2-phenylacetyl-CoA epoxidase subunit PaaE: paaK (Bsp3421_006213).
3-Oxoadipyl-CoA <=> Succinyl-CoA. Succinyl-CoA + Acetyl-CoA <=> CoA + 3-Oxoadipyl-CoA (R00829, EC 2.3.1.16). Catalysed by acetyl-CoA acyltransferase: Bsp3421_002154, Bsp3421_004012.
Coproporphyrin III <=> Fe-coproporphyrin III. Fe-coproporphyrin III + 2 H+ <=> Coproporphyrin III + Fe2+ (R11329, EC 4.99.1.9). Catalysed by protoporphyrin/coproporphyrin ferrochelatase: hemH.
N-Acetyl-L-citrulline <=> L-Citrulline. N-Acetyl-L-citrulline + H2O <=> Acetate + L-Citrulline (R09107, EC 3.5.1.16). Catalysed by acetylornithine deacetylase: argE.
Anthraniloyl-CoA <=> 2-Methylquinolin-4-ol. Anthraniloyl-CoA + 2 Malonyl-CoA <=> 2-Methylquinolin-4-ol + 3 CO2 + 3 CoA (R12049, EC 2.3.1.-). Catalysed by acyl carrier protein: Bsp3421_001465.
Indoleglycerol phosphate <=> Indole. Indoleglycerol phosphate <=> Indole + D-Glyceraldehyde 3-phosphate (R02340, EC 4.2.1.20). Catalysed by tryptophan synthase alpha chain: trpA.
Pantetheine 4'-phosphate <=> Dephospho-CoA. ATP + Pantetheine 4'-phosphate <=> Diphosphate + Dephospho-CoA (R03035, EC 2.7.7.3). Catalysed by pantetheine-phosphate adenylyltransferase: coaD (Bsp3421_005544).
3-Dehydroquinate <=> 3-Dehydroshikimate. 3-Dehydroquinate <=> 3-Dehydroshikimate + H2O (R03084, EC 4.2.1.10). Catalysed by 3-dehydroquinate dehydratase II: aroQ (Bsp3421_001313), aroQ (Bsp3421_006510).
3-Dehydroshikimate <=> Shikimate. Shikimate + NADP+ <=> 3-Dehydroshikimate + NADPH + H+ (R02413, EC 1.1.1.25). Catalysed by shikimate dehydrogenase: aroE (Bsp3421_006516).
5-O-(1-Carboxyvinyl)-3-phosphoshikimate <=> Chorismate. 5-O-(1-Carboxyvinyl)-3-phosphoshikimate <=> Chorismate + Orthophosphate (R01714, EC 4.2.3.5). Catalysed by chorismate synthase: aroC (Bsp3421_004549).
Acetyl phosphate <=> Acetyl-CoA. Acetyl-CoA + Orthophosphate <=> CoA + Acetyl phosphate (R00230, EC 2.3.1.8). Catalysed by phosphate acetyltransferase: Bsp3421_001605.
Acetate <=> Acetyl-CoA. ATP + Acetate + CoA <=> AMP + Diphosphate + Acetyl-CoA (R00235, EC 6.2.1.1). Catalysed by acetyl-CoA synthetase: Bsp3421_003794.
5,10-Methylenetetrahydrofolate <=> 5-Methyltetrahydrofolate. 5-Methyltetrahydrofolate + NAD+ <=> 5,10-Methylenetetrahydrofolate + NADH + H+ (R07168, EC 1.5.1.54). Catalysed by methylenetetrahydrofolate reductase (NADH): metF (Bsp3421_006174).
6-Hydroxypseudooxynicotine <=> 2,6-Dihydroxypseudooxynicotine. 6-Hydroxypseudooxynicotine + Acceptor + H2O <=> 2,6-Dihydroxypseudooxynicotine + Reduced acceptor (R07514, EC 1.5.99.14). Catalysed by 6-hydroxypseudooxynicotine dehydrogenase subunit alpha: Bsp3421_001594.
O-Phospho-L-serine <=> N-[(2S)-2-Amino-2-carboxyethyl]-L-glutamate. O-Phospho-L-serine + L-Glutamate <=> N-[(2S)-2-Amino-2-carboxyethyl]-L-glutamate + Orthophosphate (R11705, EC 2.5.1.140). Catalysed by N-(2-amino-2-carboxyethyl)-L-glutamate synthase: sbnA (Bsp3421_003683).
Phosphoenolpyruvate <=> 3-Phosphonopyruvate (R00661, EC 5.4.2.9). Catalysed by phosphoenolpyruvate phosphomutase: aepX (Bsp3421_002485), aepX (Bsp3421_005761).
3-Phosphonopyruvate <=> Phosphonoacetaldehyde. 3-Phosphonopyruvate <=> Phosphonoacetaldehyde + CO2 (R04053, EC 4.1.1.82). Catalysed by phosphonopyruvate decarboxylase: aepY (Bsp3421_002486), aepY (Bsp3421_005762).
IMP <=> Inosine. IMP + H2O <=> Inosine + Orthophosphate (R01126, EC 3.1.3.5). Catalysed by 5'/3'-nucleotidase: surE.
AMP <=> Adenosine. AMP + H2O <=> Adenosine + Orthophosphate (R00183, EC 3.1.3.5). Catalysed by 5'/3'-nucleotidase: surE.
Thiamin monophosphate <=> Thiamine. Thiamin monophosphate + H2O <=> Thiamine + Orthophosphate (R02135, EC 3.1.3.1, 3.1.3.100). Catalysed by alkaline phosphatase: Bsp3421_005702; ribosome biogenesis GTPase / thiamine phosphate phosphatase: rsgA (Bsp3421_003483).
2-trans,6-trans-Farnesal <=> Farnesoic acid. 2-trans,6-trans-Farnesal + NAD+ + H2O <=> Farnesoic acid + NADH + H+ (R08146, EC 1.2.1.3). Catalysed by aldehyde dehydrogenase (NAD+): Bsp3421_000473.
Orotidine 5'-phosphate <=> UMP. Orotidine 5'-phosphate <=> UMP + CO2 (R00965, EC 4.1.1.23). Catalysed by orotidine-5'-phosphate decarboxylase: pyrF (Bsp3421_006529).
Deoxyguanidinoproclavaminic acid <=> Guanidinoproclavaminic acid. Deoxyguanidinoproclavaminic acid + 2-Oxoglutarate + Oxygen <=> Guanidinoproclavaminic acid + Succinate + CO2 (R05466, EC 1.14.11.21). Catalysed by clavaminate synthase: Bsp3421_005160.
Proclavaminic acid <=> Dihydroclavaminic acid. Proclavaminic acid + Oxygen + 2-Oxoglutarate <=> Dihydroclavaminic acid + CO2 + Succinate + H2O (R05468, EC 1.14.11.21). Catalysed by clavaminate synthase: Bsp3421_005160.
Dihydroclavaminic acid <=> Clavaminic acid. Dihydroclavaminic acid + Oxygen + 2-Oxoglutarate <=> Clavaminic acid + Succinate + CO2 + H2O (R05469, EC 1.14.11.21). Catalysed by clavaminate synthase: Bsp3421_005160.
5-Hydroxyisourate <=> 5-Hydroxy-2-oxo-4-ureido-2,5-dihydro-1H-imidazole-5-carboxylate. 5-Hydroxyisourate + H2O <=> 5-Hydroxy-2-oxo-4-ureido-2,5-dihydro-1H-imidazole-5-carboxylate (R06601, EC 3.5.2.17). Catalysed by 5-hydroxyisourate hydrolase: uraH (Bsp3421_003931).
5-Hydroxy-2-oxo-4-ureido-2,5-dihydro-1H-imidazole-5-carboxylate <=> (S)-Allantoin. 5-Hydroxy-2-oxo-4-ureido-2,5-dihydro-1H-imidazole-5-carboxylate <=> (S)-Allantoin + CO2 (R06604, EC 4.1.1.97). Catalysed by 2-oxo-4-hydroxy-4-carboxy-5-ureidoimidazoline decarboxylase: uraD (Bsp3421_003923).
(S)-Allantoin <=> Allantoate. (S)-Allantoin + H2O <=> Allantoate (R02425, EC 3.5.2.5). Catalysed by allantoinase: puuE (Bsp3421_003922).
7,8-Dihydroneopterin 3'-triphosphate <=> 6-Pyruvoyltetrahydropterin. 7,8-Dihydroneopterin 3'-triphosphate <=> 6-Pyruvoyltetrahydropterin + Triphosphate (R04286, EC 4.2.3.12). Catalysed by 6-pyruvoyltetrahydropterin/6-carboxytetrahydropterin synthase: queD.
(2R)-3-Sulfolactate <=> 3-Sulfopyruvate. (2R)-3-Sulfolactate + NAD+ <=> 3-Sulfopyruvate + NADH + H+ (R07136, EC 1.1.1.37). Catalysed by malate dehydrogenase: Bsp3421_000825.
N(gamma)-Acetyldiaminobutyrate <=> Ectoine. N(gamma)-Acetyldiaminobutyrate <=> H2O + Ectoine (R06979, EC 4.2.1.108). Catalysed by L-ectoine synthase: Bsp3421_002055.
3-Oxopropanoate <=> Acetyl-CoA. 3-Oxopropanoate + CoA + NAD+ <=> Acetyl-CoA + CO2 + NADH + H+ (R00705, EC 1.2.1.18, 1.2.1.27). Catalysed by malonate-semialdehyde dehydrogenase (acetylating) / methylmalonate-semialdehyde dehydrogenase: Bsp3421_001790.
3-Oxopropanoate <=> Acetyl-CoA. 3-Oxopropanoate + CoA + NADP+ <=> Acetyl-CoA + CO2 + NADPH + H+ (R00706, EC 1.2.1.18). Catalysed by malonate-semialdehyde dehydrogenase (acetylating) / methylmalonate-semialdehyde dehydrogenase: Bsp3421_001790.
O-Phospho-L-homoserine <=> L-Threonine. O-Phospho-L-homoserine + H2O <=> L-Threonine + Orthophosphate (R01466, EC 4.2.3.1). Catalysed by threonine synthase: thrC (Bsp3421_004070).
Dephospho-CoA <=> CoA. ATP + Dephospho-CoA <=> ADP + CoA (R00130, EC 2.7.1.24). Catalysed by dephospho-CoA kinase: coaE (Bsp3421_006475).
3,4-Dihydroxyphenylacetate <=> 2-Hydroxy-5-carboxymethylmuconate semialdehyde. 3,4-Dihydroxyphenylacetate + Oxygen <=> 2-Hydroxy-5-carboxymethylmuconate semialdehyde (R03303, EC 1.13.11.15). Catalysed by 3,4-dihydroxyphenylacetate 2,3-dioxygenase: hpaD (Bsp3421_001727).
2-Hydroxy-5-carboxymethylmuconate semialdehyde <=> 5-Carboxymethyl-2-hydroxymuconate. 2-Hydroxy-5-carboxymethylmuconate semialdehyde + NAD+ + H2O <=> 5-Carboxymethyl-2-hydroxymuconate + NADH + H+ (R04418, EC 1.2.1.60). Catalysed by 5-carboxymethyl-2-hydroxymuconic-semialdehyde dehydrogenase: hpaE (Bsp3421_001726).
Acetoacetate <=> (R)-3-Hydroxybutanoate. (R)-3-Hydroxybutanoate + NAD+ <=> Acetoacetate + NADH + H+ (R01361, EC 1.1.1.30). Catalysed by 3-hydroxybutyrate dehydrogenase: Bsp3421_000268.
(8S)-3',8-Cyclo-7,8-dihydroguanosine 5'-triphosphate <=> Precursor Z. (8S)-3',8-Cyclo-7,8-dihydroguanosine 5'-triphosphate + H2O <=> Precursor Z + Diphosphate (R11372, EC 4.6.1.17). Catalysed by cyclic pyranopterin monophosphate synthase: moaC (Bsp3421_005334).
Precursor Z <=> Molybdopterin. Precursor Z + 2 Thiocarboxy-[sulfur-carrier protein] <=> Molybdopterin + 2 Sulfur-carrier protein (R09395, EC 2.8.1.12). Catalysed by molybdopterin synthase catalytic subunit: moaE (Bsp3421_004073).
Molybdopterin <=> Adenylated molybdopterin. ATP + Molybdopterin <=> Diphosphate + Adenylated molybdopterin (R09726, EC 2.7.7.75). Catalysed by molybdopterin adenylyltransferase: mog (Bsp3421_003486).
3-Aminopropanal <=> beta-Alanine. 3-Aminopropanal + NAD+ + H2O <=> beta-Alanine + NADH + H+ (R00904, EC 1.2.1.3). Catalysed by aldehyde dehydrogenase (NAD+): Bsp3421_000473.
8-Amino-7-(carboxyamino)nonanoate <=> Dethiobiotin. 8-Amino-7-(carboxyamino)nonanoate + ATP <=> Dethiobiotin + ADP + Orthophosphate (R12934, EC 6.3.3.3). Catalysed by dethiobiotin synthetase: bioD.
L-Histidine <=> Hercynine. L-Histidine + 3 S-Adenosyl-L-methionine + H+ <=> Hercynine + 3 S-Adenosyl-L-homocysteine (R01169, EC 2.1.1.44). Catalysed by L-histidine Nalpha-methyltransferase: egtD (Bsp3421_001046).
GDP-mannose <=> GDP-4-dehydro-6-deoxy-D-mannose. GDP-mannose <=> GDP-4-dehydro-6-deoxy-D-mannose + H2O (R00888, EC 4.2.1.47). Catalysed by GDPmannose 4,6-dehydratase: gmd (Bsp3421_002714).
N4-Acetylaminobutanal <=> 4-Acetamidobutanoate. N4-Acetylaminobutanal + NAD+ + H2O <=> 4-Acetamidobutanoate + NADH + H+ (R05050, EC 1.2.1.3). Catalysed by aldehyde dehydrogenase (NAD+): Bsp3421_000473.
gamma-L-Glutamylputrescine <=> gamma-Glutamyl-gamma-aminobutyraldehyde. gamma-L-Glutamylputrescine + H2O + Oxygen <=> gamma-Glutamyl-gamma-aminobutyraldehyde + Ammonia + Hydrogen peroxide (R07415, EC 1.4.3.-). Catalysed by gamma-glutamylputrescine oxidase: Bsp3421_003782.
UDP-alpha-D-galactose <=> UDP-glucose. UDP-glucose <=> UDP-alpha-D-galactose (R00291, EC 5.1.3.2). Catalysed by UDP-glucose 4-epimerase: galE (Bsp3421_003264).
2-Hydroxy-7-methoxy-5-methyl-1-naphthoate <=> 2-Hydroxy-7-methoxy-5-methyl-1-naphthoyl-CoA. ATP + 2-Hydroxy-7-methoxy-5-methyl-1-naphthoate + CoA <=> AMP + Diphosphate + 2-Hydroxy-7-methoxy-5-methyl-1-naphthoyl-CoA (R10771, EC 6.2.1.43). Catalysed by 2-hydroxy-7-methoxy-5-methyl-1-naphthoate---CoA ligase: Bsp3421_004627.
dTDP-4-oxo-6-deoxy-D-glucose <=> dTDP-4-amino-4,6-dideoxy-D-glucose. dTDP-4-amino-4,6-dideoxy-D-glucose + 2-Oxoglutarate <=> dTDP-4-oxo-6-deoxy-D-glucose + L-Glutamate (R02773, EC 2.6.1.33). Catalysed by dTDP-4-amino-4,6-dideoxy-D-glucose transaminase: vioA (Bsp3421_006135).
cis-4-Hydroxy-D-proline <=> 1-Pyrroline-4-hydroxy-2-carboxylate. cis-4-Hydroxy-D-proline + Acceptor <=> 1-Pyrroline-4-hydroxy-2-carboxylate + Reduced acceptor (R11428, EC 1.5.99.-). Catalysed by D-hydroxyproline dehydrogenase subunit gamma: Bsp3421_001308.
2,5-Dioxopentanoate <=> 2-Oxoglutarate. 2,5-Dioxopentanoate + NADP+ + H2O <=> 2-Oxoglutarate + NADPH + H+ (R00264, EC 1.2.1.3). Catalysed by aldehyde dehydrogenase (NAD+): Bsp3421_000473.
(S)-1-Pyrroline-5-carboxylate <=> L-Proline. L-Proline + NAD+ <=> (S)-1-Pyrroline-5-carboxylate + NADH + H+ (R01248, EC 1.5.1.2). Catalysed by pyrroline-5-carboxylate reductase: proC.
4-Amino-5-hydroxymethyl-2-methylpyrimidine diphosphate + 4-Methyl-5-(2-phosphooxyethyl)thiazole <=> Thiamin monophosphate. 4-Amino-5-hydroxymethyl-2-methylpyrimidine diphosphate + 4-Methyl-5-(2-phosphooxyethyl)thiazole <=> Diphosphate + Thiamin monophosphate (R03223, EC 2.5.1.3). Catalysed by thiamine-phosphate pyrophosphorylase: thiE.
D-glycero-alpha-D-manno-Heptose 1,7-bisphosphate <=> D-glycero-alpha-D-manno-Heptose 1-phosphate. D-glycero-alpha-D-manno-Heptose 1,7-bisphosphate + H2O <=> D-glycero-alpha-D-manno-Heptose 1-phosphate + Orthophosphate (R09771, EC 3.1.3.83). Catalysed by D-glycero-D-manno-heptose 1,7-bisphosphate phosphatase: gmhB.
Prephenate <=> L-Arogenate. Oxaloacetate + L-Arogenate <=> L-Aspartate + Prephenate (R01731, EC 2.6.1.57). Catalysed by aromatic-amino-acid transaminase: Bsp3421_001834, Bsp3421_003019.
L-Arogenate <=> L-Phenylalanine. L-Arogenate <=> L-Phenylalanine + H2O + CO2 (R00691, EC 4.2.1.51, 4.2.1.91). Catalysed by cyclohexadienyl dehydratase: Bsp3421_006054; chorismate mutase / prephenate dehydratase: pheA.
O-Acetyl-L-serine + Hydrogen sulfide <=> L-Cysteine. O-Acetyl-L-serine + Hydrogen sulfide <=> L-Cysteine + Acetate (R00897, EC 2.5.1.47). Catalysed by cysteine synthase: Bsp3421_004629.
N-Acylsphingosine <=> Glucosylceramide. UDP-glucose + N-Acylsphingosine <=> UDP + Glucosylceramide (R01497, EC 2.4.1.80). Catalysed by ceramide glucosyltransferase: hpnI (Bsp3421_003615), hpnI (Bsp3421_004230).
Sphingosine 1-phosphate <=> Ethanolamine phosphate. Sphingosine 1-phosphate <=> Ethanolamine phosphate + Hexadecenal (R06516, EC 4.1.2.27). Catalysed by sphinganine-1-phosphate aldolase: Bsp3421_002440.
Nitrite <=> Ammonia. Ammonia + 3 NAD+ + 2 H2O <=> Nitrite + 3 NADH + 3 H+ (R00787, EC 1.7.1.15). Catalysed by nitrite reductase (NADH) small subunit: nirD (Bsp3421_001101).
D-Glucose 1-phosphate <=> D-Glucose 6-phosphate (R08639, EC 5.4.2.2). Catalysed by phosphoglucomutase: pgm.
Hexadecanoic acid <=> Palmitoyl-CoA. ATP + Hexadecanoic acid + CoA <=> AMP + Palmitoyl-CoA + Diphosphate (R01280, EC 6.2.1.3). Catalysed by long-chain-fatty-acid---CoA ligase: Bsp3421_000502; long-chain-fatty-acid---CoA ligase: Bsp3421_002466.
Ubiquinone + NADH + H+ => Ubiquinol + NAD+. Ubiquinone + NADH + H+ + 4 H+ <=> Ubiquinol + NAD+ + 4 H+ (R11945, EC 7.1.1.2). Catalysed by NADH-quinone oxidoreductase subunit A: Bsp3421_004869; NADH-quinone oxidoreductase subunit D: Bsp3421_004866; NADH-quinone oxidoreductase subunit E: nuoE (Bsp3421_004865); NADH-quinone oxidoreductase subunit F: nuoF (Bsp3421_004864); NADH-quinone oxidoreductase subunit G: nuoG (Bsp3421_004863); NADH-quinone oxidoreductase subunit H: nuoH (Bsp3421_004862); NADH-quinone oxidoreductase subunit I: nuoI (Bsp3421_004861); NADH-quinone oxidoreductase subunit K: nuoK (Bsp3421_004859); NADH-quinone oxidoreductase subunit L: nuoL (Bsp3421_004858); NADH-quinone oxidoreductase subunit N: nuoN (Bsp3421_004856).
2-Oxoadipate <=> Glutaryl-CoA. 2-Oxoadipate + CoA + NAD+ <=> Glutaryl-CoA + CO2 + NADH + H+ (R01933, EC 1.2.1.-). Catalysed by dihydrolipoyl dehydrogenase: lpdA; 2-oxoglutarate dehydrogenase E2 component (dihydrolipoamide succinyltransferase): odhB.
Malonyl-[acyl-carrier protein] + Hexadecanoyl-[acp] <=> 3-Oxostearoyl-[acp]. Hexadecanoyl-[acp] + Malonyl-[acyl-carrier protein] <=> 3-Oxostearoyl-[acp] + Acyl-carrier protein + CO2 (R07762, EC 2.3.1.179). Catalysed by 3-oxoacyl-[acyl-carrier-protein] synthase II: fabF.
3-Oxostearoyl-[acp] <=> (3R)-3-Hydroxyoctadecanoyl-[acyl-carrier protein]. 3-Oxostearoyl-[acp] + NADPH + H+ <=> (3R)-3-Hydroxyoctadecanoyl-[acyl-carrier protein] + NADP+ (R07763, EC 1.1.1.100). Catalysed by 3-oxoacyl-[acyl-carrier protein] reductase: Bsp3421_002683, fabG, Bsp3421_005112.
(3R)-3-Hydroxyoctadecanoyl-[acyl-carrier protein] <=> (2E)-Octadecenoyl-[acp]. (3R)-3-Hydroxyoctadecanoyl-[acyl-carrier protein] <=> (2E)-Octadecenoyl-[acp] + H2O (R07764, EC 2.3.1.-, 4.2.1.-). Catalysed by 3-hydroxyacyl-[acyl-carrier-protein] dehydratase: fabZ.
(2E)-Octadecenoyl-[acp] <=> Octadecanoyl-[acyl-carrier protein]. (2E)-Octadecenoyl-[acp] + NADH + H+ <=> Octadecanoyl-[acyl-carrier protein] + NAD+ (R07765, EC 1.3.1.9). Catalysed by enoyl-[acyl-carrier protein] reductase I: fabI.
CoA <=> Acyl-carrier protein. CoA + Apo-[acyl-carrier protein] <=> Adenosine 3',5'-bisphosphate + Acyl-carrier protein (R01625, EC 2.7.8.7). Catalysed by holo-[acyl-carrier protein] synthase: acpS (Bsp3421_003555).
Poly-beta-hydroxybutyrate <=> (R)-3-((R)-3-Hydroxybutanoyloxy)butanoate. Poly-beta-hydroxybutyrate + H2O <=> Poly[(R)-3-hydroxybutanoate]x + (R)-3-((R)-3-Hydroxybutanoyloxy)butanoate (R05118, EC 3.1.1.75). Catalysed by poly(3-hydroxybutyrate) depolymerase: phaZ (Bsp3421_004954).
Propanoyl-CoA <=> Propanoyl phosphate. Propanoyl-CoA + Orthophosphate <=> Propanoyl phosphate + CoA (R00921, EC 2.3.1.8). Catalysed by phosphate acetyltransferase: Bsp3421_001605.
Propanoyl-CoA <=> (S)-Methylmalonyl-CoA. (S)-Methylmalonyl-CoA <=> Propanoyl-CoA + CO2 (R00923, EC 4.1.1.-). Catalysed by methylmalonyl-CoA decarboxylase: scpB (Bsp3421_001142).
Propanoyl-CoA <=> 2-Methylacetoacetyl-CoA. Propanoyl-CoA + Acetyl-CoA <=> CoA + 2-Methylacetoacetyl-CoA (R00927, EC 2.3.1.16). Catalysed by acetyl-CoA acyltransferase: Bsp3421_002154, Bsp3421_004012.
L-Glutamate <=> L-Glutamine. L-Glutamine + H2O <=> L-Glutamate + Ammonia (R00256, EC 6.3.5.5). Catalysed by carbamoyl-phosphate synthase large subunit: carB; carbamoyl-phosphate synthase small subunit: carA.
L-Glutamate <=> D-Glutamate (R00260, EC 5.1.1.3). Catalysed by glutamate racemase: murI (Bsp3421_004810).
L-Glutamate <=> (S)-1-Pyrroline-5-carboxylate. (S)-1-Pyrroline-5-carboxylate + NAD+ + 2 H2O <=> L-Glutamate + NADH + H+ (R00707, EC 1.2.1.88). Catalysed by RHH-type transcriptional regulator, proline utilization regulon repressor / proline dehydrogenase / delta 1-pyrroline-5-carboxylate dehydrogenase: putA.
Glycine + 2-Oxoglutarate <=> Glyoxylate + L-Glutamate. Glycine + H2O + Oxygen <=> Glyoxylate + Ammonia + Hydrogen peroxide (R00366, EC 1.4.3.3). Catalysed by D-amino-acid oxidase: Bsp3421_000011.
Glyoxylate <=> 2-Hydroxy-3-oxopropanoate. 2 Glyoxylate <=> 2-Hydroxy-3-oxopropanoate + CO2 (R00013, EC 4.1.1.47). Catalysed by tartronate-semialdehyde synthase: gcl (Bsp3421_004043).
L-erythro-4-Hydroxyglutamate <=> L-1-Pyrroline-3-hydroxy-5-carboxylate. L-1-Pyrroline-3-hydroxy-5-carboxylate + NAD+ + 2 H2O <=> L-erythro-4-Hydroxyglutamate + NADH + H+ (R04444, EC 1.2.1.88). Catalysed by RHH-type transcriptional regulator, proline utilization regulon repressor / proline dehydrogenase / delta 1-pyrroline-5-carboxylate dehydrogenase: putA.
L-erythro-4-Hydroxyglutamate <=> L-1-Pyrroline-3-hydroxy-5-carboxylate. L-1-Pyrroline-3-hydroxy-5-carboxylate + NADP+ + 2 H2O <=> L-erythro-4-Hydroxyglutamate + NADPH + H+ (R04445, EC 1.2.1.88). Catalysed by RHH-type transcriptional regulator, proline utilization regulon repressor / proline dehydrogenase / delta 1-pyrroline-5-carboxylate dehydrogenase: putA.
L-erythro-4-Hydroxyglutamate <=> L-4-Hydroxyglutamate semialdehyde. L-erythro-4-Hydroxyglutamate + NADH + H+ <=> L-4-Hydroxyglutamate semialdehyde + NAD+ + H2O (R05051, EC 1.2.1.88). Catalysed by RHH-type transcriptional regulator, proline utilization regulon repressor / proline dehydrogenase / delta 1-pyrroline-5-carboxylate dehydrogenase: putA.
Glyoxylate <=> Glycolate. Glycolate + Acceptor <=> Glyoxylate + Reduced acceptor (R00476, EC 1.1.99.14). Catalysed by glycolate dehydrogenase FAD-binding subunit: glcE; glycolate dehydrogenase iron-sulfur subunit: glcF.
Glycolaldehyde <=> Glycolate. Glycolaldehyde + NAD+ + H2O <=> Glycolate + NADH + H+ (R01333, EC 1.2.1.21). Catalysed by lactaldehyde dehydrogenase / glycolaldehyde dehydrogenase: aldA (Bsp3421_003032).
Pyridoxine <=> Pyridoxine phosphate. ATP + Pyridoxine <=> ADP + Pyridoxine phosphate (R01909, EC 2.7.1.35). Catalysed by pyridoxine kinase: pdxY (Bsp3421_003612).
Hydroxypyruvate <=> 2-Hydroxy-3-oxopropanoate (R01394, EC 5.3.1.22). Catalysed by hydroxypyruvate isomerase: hyi (Bsp3421_004042).
Glycine <=> L-Threonine. L-Threonine <=> Glycine + Acetaldehyde (R00751, EC 4.1.2.48). Catalysed by threonine aldolase: ltaE (Bsp3421_001148).
L-Threonine <=> L-2-Amino-3-oxobutanoic acid. L-Threonine + NAD+ <=> L-2-Amino-3-oxobutanoic acid + NADH + H+ (R01465, EC 1.1.1.103). Catalysed by threonine 3-dehydrogenase: tdh (Bsp3421_000933).
Acetate <=> Acetyl adenylate. ATP + Acetate <=> Diphosphate + Acetyl adenylate (R00316, EC 6.2.1.1). Catalysed by acetyl-CoA synthetase: Bsp3421_003794.
Acetyl adenylate <=> Acetyl-CoA. Acetyl adenylate + CoA <=> AMP + Acetyl-CoA (R00236, EC 6.2.1.1). Catalysed by acetyl-CoA synthetase: Bsp3421_003794.
Acetaldehyde <=> Acetate. Acetaldehyde + NAD+ + H2O <=> Acetate + NADH + H+ (R00710, EC 1.2.1.3). Catalysed by aldehyde dehydrogenase (NAD+): Bsp3421_000473.
Phosphonoacetate <=> Acetate. Phosphonoacetate + H2O <=> Acetate + Orthophosphate (R00318, EC 3.11.1.2). Catalysed by phosphonoacetate hydrolase: phnA (Bsp3421_001321).
Methylphosphonate <=> alpha-D-Ribose 1-methylphosphonate 5-triphosphate. ATP + Methylphosphonate <=> alpha-D-Ribose 1-methylphosphonate 5-triphosphate + Adenine (R10185, EC 2.7.8.37). Catalysed by alpha-D-ribose 1-methylphosphonate 5-triphosphate synthase subunit PhnL: phnL (Bsp3421_002521); alpha-D-ribose 1-methylphosphonate 5-triphosphate synthase subunit PhnH: phnH (Bsp3421_002525); alpha-D-ribose 1-methylphosphonate 5-triphosphate synthase subunit PhnG: phnG (Bsp3421_002526).
alpha-D-Ribose 1-methylphosphonate 5-triphosphate <=> alpha-D-Ribose 1-methylphosphonate 5-phosphate. alpha-D-Ribose 1-methylphosphonate 5-triphosphate + H2O <=> alpha-D-Ribose 1-methylphosphonate 5-phosphate + Diphosphate (R10186, EC 3.6.1.63). Catalysed by alpha-D-ribose 1-methylphosphonate 5-triphosphate diphosphatase: Bsp3421_002520.
D-Ribose 1,5-bisphosphate <=> 5-Phospho-alpha-D-ribose 1-diphosphate. D-Ribose 1,5-bisphosphate + ATP <=> 5-Phospho-alpha-D-ribose 1-diphosphate + ADP (R06836, EC 2.7.4.23). Catalysed by ribose 1,5-bisphosphokinase: phnN (Bsp3421_002529).
Methylglyoxal <=> Pyruvate. Methylglyoxal + NAD+ + H2O <=> Pyruvate + NADH + H+ (R00203, EC 1.2.1.22). Catalysed by lactaldehyde dehydrogenase / glycolaldehyde dehydrogenase: aldA.
Acetyl phosphate <=> Acetate. Acetyl phosphate + H2O <=> Acetate + Orthophosphate (R00317, EC 3.6.1.7). Catalysed by acylphosphatase: Bsp3421_001057.
Pyruvate <=> Acetyl-CoA. Pyruvate + CoA + NAD+ <=> Acetyl-CoA + CO2 + NADH + H+ (R00209, EC 1.2.1.104). Catalysed by pyruvate dehydrogenase E1 component: aceE (Bsp3421_004712); dihydrolipoyl dehydrogenase: lpdA; pyruvate dehydrogenase E2 component (dihydrolipoyllysine-residue acetyltransferase): aceF (Bsp3421_004711).
Pyruvate <=> Acetate. Pyruvate + Ubiquinone + H2O <=> Acetate + Ubiquinol + CO2 (R03145, EC 1.2.5.1). Catalysed by pyruvate dehydrogenase (quinone): poxB (Bsp3421_002511).
Phosphoenolpyruvate <=> Pyruvate. Nucleoside triphosphate + Pyruvate <=> NDP + Phosphoenolpyruvate (R02320, EC 2.7.1.40). Catalysed by pyruvate kinase: pyk.
Oxaloacetate <=> L-Aspartate. L-Aspartate + H2O + Oxygen <=> Oxaloacetate + Ammonia + Hydrogen peroxide (R00357, EC 1.4.3.16). Catalysed by L-aspartate oxidase: nadB.
2-Oxoglutarate <=> Succinyl-CoA. 2-Oxoglutarate + CoA + NAD+ <=> Succinyl-CoA + CO2 + NADH + H+ (R08549, EC 1.2.1.105). Catalysed by dihydrolipoyl dehydrogenase: lpdA; 2-oxoglutarate dehydrogenase E2 component (dihydrolipoamide succinyltransferase): odhB.
(3S)-Citramalyl-CoA <=> Itaconyl-CoA. (3S)-Citramalyl-CoA <=> Itaconyl-CoA + H2O (R02491, EC 4.2.1.56). Catalysed by itaconyl-CoA hydratase: ripB (Bsp3421_002512).
Long-chain acyl-[acyl-carrier protein] <=> 5'-Methylthioadenosine. Acyl-[acyl-carrier protein] + S-Adenosyl-L-methionine <=> Acyl-carrier protein + 5'-Methylthioadenosine + N-Acyl-L-homoserine lactone (R08940, EC 2.3.1.184). Catalysed by acyl homoserine lactone synthase: Bsp3421_000023.
Succinate semialdehyde <=> 2,4-Dihydroxyhept-2-enedioate. Succinate semialdehyde + Pyruvate <=> 2,4-Dihydroxyhept-2-enedioate (R01647, EC 4.1.2.52). Catalysed by 4-hydroxy-2-oxoheptanedioate aldolase: hpaI (Bsp3421_001730).
(S)-Methylmalonate semialdehyde <=> Propanoyl-CoA. (S)-Methylmalonate semialdehyde + CoA + NAD+ <=> Propanoyl-CoA + CO2 + NADH + H+ (R00935, EC 1.2.1.27). Catalysed by malonate-semialdehyde dehydrogenase (acetylating) / methylmalonate-semialdehyde dehydrogenase: Bsp3421_001790.
(S)-Methylmalonate semialdehyde <=> Methylmalonate. (S)-Methylmalonate semialdehyde + NAD+ + H2O <=> Methylmalonate + NADH + H+ (R03869, EC 1.2.1.3). Catalysed by aldehyde dehydrogenase (NAD+): Bsp3421_000473.
2-Phenylacetamide <=> Phenylacetic acid. 2-Phenylacetamide + H2O <=> Phenylacetic acid + Ammonia (R02540, EC 3.5.1.4). Catalysed by amidase: Bsp3421_006175.
L-Phenylalanine <=> 2-Phenylacetamide. L-Phenylalanine + Oxygen <=> 2-Phenylacetamide + CO2 (R00698, EC 1.11.1.21). Catalysed by catalase-peroxidase: katG (Bsp3421_000671).
L-Phenylalanine <=> L-Tyrosine. Tetrahydrobiopterin + L-Phenylalanine + Oxygen <=> Dihydrobiopterin + L-Tyrosine + H2O (R01795, EC 1.14.16.1). Catalysed by phenylalanine-4-hydroxylase: phhA (Bsp3421_006023).
4-Coumaryl alcohol <=> p-Hydroxyphenyl lignin (R04007, EC 1.11.1.21). Catalysed by catalase-peroxidase: katG.
Coniferyl alcohol <=> Guaiacyl lignin (R02596, EC 1.11.1.21). Catalysed by catalase-peroxidase: katG.
Sinapyl alcohol <=> Syringyl lignin (R03919, EC 1.11.1.21). Catalysed by catalase-peroxidase: katG.
Itaconate <=> Itaconyl-CoA. ATP + Itaconate + CoA <=> ADP + Orthophosphate + Itaconyl-CoA (R02404, EC 6.2.1.5). Catalysed by succinyl-CoA synthetase alpha subunit: sucD; succinyl-CoA synthetase beta subunit: sucC.
2-Deoxy-5-keto-D-gluconic acid 6-phosphate <=> 2-Deoxy-5-keto-D-gluconic acid. 2-Deoxy-5-keto-D-gluconic acid + ATP <=> 2-Deoxy-5-keto-D-gluconic acid 6-phosphate + ADP (R05661, EC 2.7.1.92). Catalysed by 5-dehydro-2-deoxygluconokinase: iolC (Bsp3421_004584).
6-Deoxy-5-ketofructose 1-phosphate <=> 2-Amino-3,7-dideoxy-D-threo-hept-6-ulosonic acid. L-Aspartate 4-semialdehyde + 6-Deoxy-5-ketofructose 1-phosphate <=> 2-Amino-3,7-dideoxy-D-threo-hept-6-ulosonic acid + Hydroxypyruvaldehyde phosphate (R08568, EC 2.2.1.10). Catalysed by fructose-bisphosphate aldolase / 2-amino-3,7-dideoxy-D-threo-hept-6-ulosonate synthase: Bsp3421_002909.
Guanosine 3'-diphosphate 5'-triphosphate <=> Guanosine 3',5'-bis(diphosphate). Guanosine 3'-diphosphate 5'-triphosphate + H2O <=> Guanosine 3',5'-bis(diphosphate) + Orthophosphate (R03409, EC 3.6.1.11, 3.6.1.40). Catalysed by exopolyphosphatase / guanosine-5'-triphosphate,3'-diphosphate pyrophosphatase: ppx (Bsp3421_003774).
GDP <=> GTP. GTP + Pyruvate <=> GDP + Phosphoenolpyruvate (R00430, EC 2.7.1.40). Catalysed by pyruvate kinase: pyk.
Xanthosine 5'-phosphate <=> Xanthosine. Xanthosine 5'-phosphate + H2O <=> Xanthosine + Orthophosphate (R02719, EC 3.1.3.5). Catalysed by 5'/3'-nucleotidase: surE.
dGTP <=> dGMP. dGTP + H2O <=> dGMP + Diphosphate (R01855, EC 3.6.1.-). Catalysed by XTP/dITP diphosphohydrolase: rdgB (Bsp3421_003393).
Deoxyguanosine <=> dGMP. dGMP + H2O <=> Deoxyguanosine + Orthophosphate (R01968, EC 3.1.3.5). Catalysed by 5'/3'-nucleotidase: surE.
Tetrahydrofolate <=> 5,10-Methenyltetrahydrofolate. 5'-Phosphoribosylglycinamide + 5,10-Methenyltetrahydrofolate + H2O <=> 5'-Phosphoribosyl-N-formylglycinamide + Tetrahydrofolate (R04326, EC 2.1.2.2). Catalysed by phosphoribosylglycinamide formyltransferase 1: purN.
AMP <=> Adenine. AMP + H2O <=> Adenine + D-Ribose 5-phosphate (R00182, EC 3.2.2.4). Catalysed by AMP nucleosidase: Bsp3421_002883.
dATP <=> dADP. dATP + Pyruvate <=> dADP + Phosphoenolpyruvate (R01138, EC 2.7.1.40). Catalysed by pyruvate kinase: pyk.
dADP <=> dAMP. ATP + dAMP <=> ADP + dADP (R01547, EC 2.7.4.3). Catalysed by adenylate kinase: adk.
dAMP <=> Deoxyadenosine. dAMP + H2O <=> Deoxyadenosine + Orthophosphate (R02088, EC 3.1.3.5). Catalysed by 5'/3'-nucleotidase: surE.
Dimethyl sulfone <=> Methanesulfonic acid. Dimethyl sulfone + 2 Reduced FMN + 2 Oxygen <=> Methanesulfonic acid + Formaldehyde + 2 FMN + 2 H2O (R10203, EC 1.14.14.35). Catalysed by dimethylsulfone monooxygenase: sfnG (Bsp3421_001654).
Methanesulfonic acid <=> Sulfite. Methanesulfonic acid + Reduced FMN + Oxygen <=> FMN + Sulfite + H2O + Formaldehyde (R10206, EC 1.14.14.34, 1.14.14.5). Catalysed by alkanesulfonate monooxygenase: ssuD (Bsp3421_004420).
Cob(I)yrinate a,c diamide <=> Adenosyl cobyrinate a,c diamide. Cob(I)yrinate a,c diamide + ATP <=> Adenosyl cobyrinate a,c diamide + Triphosphate (R05220, EC 2.5.1.17). Catalysed by cob(I)alamin adenosyltransferase: cobO.
Dimethylallyl diphosphate <=> tRNA containing 6-isopentenyladenosine. Dimethylallyl diphosphate + tRNA adenine <=> Diphosphate + tRNA containing 6-isopentenyladenosine (R01122, EC 2.5.1.75). Catalysed by tRNA dimethylallyltransferase: miaA (Bsp3421_006667).
D-Fructose 1-phosphate <=> Glycerone phosphate. D-Fructose 1-phosphate <=> Glycerone phosphate + D-Glyceraldehyde (R02568, EC 4.1.2.13). Catalysed by fructose-bisphosphate aldolase, class II: fba; fructose-bisphosphate aldolase / 2-amino-3,7-dideoxy-D-threo-hept-6-ulosonate synthase: Bsp3421_002909.
D-Fructose 1-phosphate <=> D-Fructose 1,6-bisphosphate. ATP + D-Fructose 1-phosphate <=> ADP + D-Fructose 1,6-bisphosphate (R13203, EC 2.7.1.56). Catalysed by 1-phosphofructokinase: pfkB (Bsp3421_001366).
beta-D-Glucose <=> beta-D-Glucose 6-phosphate. ATP + beta-D-Glucose <=> ADP + beta-D-Glucose 6-phosphate (R01600, EC 2.7.1.2). Catalysed by glucokinase: Bsp3421_003355.
CTP <=> CMP. CTP + H2O <=> CMP + Diphosphate (R00515, EC 3.6.1.-). Catalysed by nucleoside triphosphate pyrophosphatase: Bsp3421_004921.
CMP <=> Cytidine. CMP + H2O <=> Cytidine + Orthophosphate (R00511, EC 3.1.3.5). Catalysed by 5'/3'-nucleotidase: surE.
Uracil <=> Cytosine. Cytosine + H2O <=> Uracil + Ammonia (R00974, EC 3.5.4.1). Catalysed by cytosine/creatinine deaminase: codA (Bsp3421_001819).
CDP <=> CMP. ATP + CMP <=> ADP + CDP (R00512, EC 2.7.4.25). Catalysed by CMP/dCMP kinase: cmk (Bsp3421_003452).
dCTP <=> dUTP. dCTP + H2O <=> dUTP + Ammonia (R02325, EC 3.5.4.13). Catalysed by dCTP deaminase: dcd (Bsp3421_005084).
dUDP <=> dUMP. ATP + dUMP <=> ADP + dUDP (R02098, EC 2.7.4.9). Catalysed by dTMP kinase: tmk.
D-Proline <=> 1-Pyrroline-2-carboxylate. D-Proline + Oxygen <=> 1-Pyrroline-2-carboxylate + Hydrogen peroxide (R02894, EC 1.4.3.3). Catalysed by D-amino-acid oxidase: Bsp3421_000011.
L-Serine <=> 5,10-Methylenetetrahydromethanopterin. L-Serine + 5,6,7,8-Tetrahydromethanopterin <=> 5,10-Methylenetetrahydromethanopterin + Glycine + H2O (R09099, EC 2.1.2.1). Catalysed by glycine hydroxymethyltransferase: Bsp3421_006686.
Chitobiose <=> N-Acetyl-D-glucosamine. Chitobiose + H2O <=> 2 N-Acetyl-D-glucosamine (R00022, EC 3.2.1.52). Catalysed by beta-N-acetylhexosaminidase: nagZ (Bsp3421_003556).
Uroporphyrinogen I <=> Coproporphyrinogen I. Uroporphyrinogen I <=> Coproporphyrinogen I + 4 CO2 (R04972, EC 4.1.1.37). Catalysed by uroporphyrinogen decarboxylase: hemE.
Heme <=> Heme O. Heme + H2O + trans,trans-Farnesyl diphosphate <=> Heme O + Diphosphate (R07411, EC 2.5.1.141). Catalysed by heme o synthase: cyoE (Bsp3421_005586).
Heme O <=> Heme A. Heme O + H2O + 2 Acceptor <=> Heme A + 2 Reduced acceptor (R07412, EC 1.17.99.9). Catalysed by heme a synthase: Bsp3421_005587.
Hydroxyproline <=> L-1-Pyrroline-3-hydroxy-5-carboxylate. Hydroxyproline + NAD+ <=> L-1-Pyrroline-3-hydroxy-5-carboxylate + NADH + H+ (R03291, EC 1.5.1.2). Catalysed by pyrroline-5-carboxylate reductase: proC.
Hydroxyproline <=> L-1-Pyrroline-3-hydroxy-5-carboxylate. Hydroxyproline + NADP+ <=> L-1-Pyrroline-3-hydroxy-5-carboxylate + NADPH + H+ (R03293, EC 1.5.1.2). Catalysed by pyrroline-5-carboxylate reductase: proC.
L-Proline <=> D-Proline (R01255, EC 5.1.1.4). Catalysed by proline racemase: Bsp3421_004463.
alpha-D-Ribose 1-phosphate <=> D-Ribose 5-phosphate (R01057, EC 5.4.2.2). Catalysed by phosphoglucomutase: pgm.
UMP <=> UTP. UTP + H2O <=> UMP + Diphosphate (R00662, EC 3.6.1.-). Catalysed by nucleoside triphosphate pyrophosphatase: Bsp3421_004921.
UMP <=> Uridine. UMP + H2O <=> Uridine + Orthophosphate (R00963, EC 3.1.3.5). Catalysed by 5'/3'-nucleotidase: surE.
UMP <=> Uracil. UMP + Diphosphate <=> Uracil + 5-Phospho-alpha-D-ribose 1-diphosphate (R00966, EC 2.4.2.9). Catalysed by uracil phosphoribosyltransferase: upp (Bsp3421_004914); pyrimidine operon attenuation protein / uracil phosphoribosyltransferase: pyrR (Bsp3421_003243).
Thiamin diphosphate <=> Thiamin monophosphate. Thiamin diphosphate + H2O <=> Thiamin monophosphate + Orthophosphate (R00615, EC 3.6.1.-). Catalysed by ribosome biogenesis GTPase / thiamine phosphate phosphatase: rsgA.
